Exchange and demand reactions in Escherichia coli str. K-12 substr. MG1655
Subsystem of m9-EX_glyc_e:5.0Context_Model (extrevaro/e-merlin), a genome-scale metabolic model of Escherichia coli str. K-12 substr. MG1655. It holds 24 reactions.

Boundary reactions, extracellular space, both ways: CO2; Co2+; Glycerol; H+; H2O; Potassium; Copper; Magnesium; Manganese; Molybdate; Ammonium; Calcium; Cob(I)alamin; Nickel; O2; Chloride; Phosphate; Zinc; Sulfate; Fe2+; Iron (Fe3+); D-Fructose.
Boundary reactions, extracellular space, leaves the system: 5-Methylthio-D-ribose; Methanol.